A KEGG organism pathway
Organism: Acinetobacter baumannii BJAB07104 (Prokaryotes > Bacteria > other Gammaproteobacteria > Acinetobacter)
Genes are placed on KEGG's reference pathway by orthology. The organism may not use every step.

Interactions and regulation (reference wiring, genes placed by orthology)
  Key: -> activation, -| inhibition, => induced expression, =| repressed expression, --- binding, -+- dissociation, ..> indirect effect, -/- lost interaction, ... state change.
  BJAB07104_02094 [iscS] -> BJAB07104_03679 [TST]
  BJAB07104_02094 [iscS] -> BJAB07104_00431 [tusA]
  BJAB07104_00431 [tusA] -> BJAB07104_01628 [tusD]
  BJAB07104_01628 [tusD] -> BJAB07104_01625 [tusE]
  BJAB07104_01625 [tusE] -> BJAB07104_02803 [mnmA] (binding/association)
  BJAB07104_02094 [iscS] -> BJAB07104_02502 [moeB]

Genes
  BJAB07104_02094: Cysteine sulfinate desulfinase/cysteine desulfurase-related enzyme [K04487; EC 2.8.1.7]
  BJAB07104_03679: Rhodanese-related sulfurtransferase [K01011; EC 2.8.1.1, 2.8.1.2]
  BJAB07104_00431: putative redox protein, regulator of disulfide bond formation [K04085; EC 2.8.1.-]
  BJAB07104_01628: hypothetical protein [K07235; EC 2.8.1.-]
  [EC:2.8.1.-]
  BJAB07104_01625: Dissimilatory sulfite reductase (desulfoviridin), gamma subunit [K11179; EC 2.8.1.-]
  BJAB07104_02803: putative tRNA(5-methylaminomethyl-2-thiouridylate) methyltransferase, contains the PP-loop ATPase domain [K00566; EC 2.8.1.13]
  BJAB07104_01619: Molybdopterin converting factor, large subunit [K03635; EC 2.8.1.12]
  BJAB07104_01617: Molybdenum cofactor biosynthesis enzyme [K03639; EC 4.1.99.22]
  BJAB07104_02502: Dinucleotide-utilizing enzymes involved in molybdopterin and thiamine biosynthesis family 2 [K21029; EC 2.7.7.80]
  BJAB07104_02623: hypothetical protein [K03154]

The pathway described above: Sulfur relay system - Acinetobacter baumannii BJAB07104
KEGG pathway abj04122
Class: Genetic Information Processing > Folding, sorting and degradation
